Thiamine metabolism in Salmonella enterica subsp enterica serovar Enteritidis str 629164 37
Subsystem of AGORA2 Salmonella enterica subsp enterica serovar Enteritidis str 629164 37, a genome-scale metabolic model of Salmonella enterica subsp enterica serovar Enteritidis str 629164 37, version 2.01. It holds 13 reactions and 14 genes.

reaction | equation | compartment | EC | gene rule | PMID
4-amino-5-hydroxymethyl-2-methylpyrimidine synthetase | 5-amino-1-(5-phospho-D-ribosyl)imidazole + Water -> 4-Amino-5-hydroxymethyl-2-methylpyrimidine + glycolaldehyde + 0.5 O2 + hydrogenphosphate | cytosol | - | SEEE6437_RS24430 | -
hydroxymethylpyrimidine kinase (ATP) | 4-Amino-5-hydroxymethyl-2-methylpyrimidine + ATP -> 4-Amino-2-methyl-5-phosphomethylpyrimidine + ADP + proton | cytosol | 2.7.1.49 | SEEE6437_RS28480 | -
phosphomethylpyrimidine kinase | 4-Amino-2-methyl-5-phosphomethylpyrimidine + ATP -> 2-Methyl-4-amino-5-hydroxymethylpyrimidine diphosphate + ADP | cytosol | 2.7.4.7 | 910417.3.949_18.peg | -
thiamine-phosphate diphosphorylase | 2-Methyl-4-amino-5-hydroxymethylpyrimidine diphosphate + 4-Methyl-5-(2-phosphoethyl)-thiazole + proton -> Diphosphate + Thiamin monophosphate | cytosol | 2.5.1.3 | SEEE6437_RS24435 | -
thiamine-phosphate kinase | ATP + Thiamin monophosphate -> ADP + Thiamine diphosphate | cytosol | 2.7.4.16 | SEEE6437_RS31720 | -
Thiamine-phosphate diphosphorylase | 2-Methyl-4-amino-5-hydroxymethylpyrimidine diphosphate + 4-Methyl-5-[2-(phosphonooxy)ethyl]-1,3-thiazole-2-carboxylate + 2 proton <-> Carbon dioxide + Diphosphate + Thiamin monophosphate | cytosol | - | 910417.3.87_5.peg | -
4-amino-2-methyl-5-phosphomethylpyrimidine synthetase | 5-amino-1-(5-phospho-D-ribosyl)imidazole + Water + Nicotinamide adenine dinucleotide -> 4-Amino-2-methyl-5-phosphomethylpyrimidine + 2 Formate + 3 proton + Nicotinamide adenine dinucleotide - reduced | cytosol | - | - | -
4-amino-2-methyl-5-phosphomethylpyrimidine synthetase | 5-amino-1-(5-phospho-D-ribosyl)imidazole + S-Adenosyl-L-methionine -> 4-Amino-2-methyl-5-phosphomethylpyrimidine + carbon monoxide + 5-Deoxyadenosine + Formate + 2 proton + L-methionine | cytosol | - | 910417.3.86_16.peg | -
hydroxyethylthiazole kinase | 4-Methyl-5-(2-hydroxyethyl)-thiazole + ATP -> 4-Methyl-5-(2-phosphoethyl)-thiazole + ADP + proton | cytosol | 2.7.1.50 | SEEE6437_RS28475 | -
tRNA uracil 4-sulfurtransferase | Adenylyl-[ThiS protein] + S-sulfanylcysteine-[IscS protein] + Nicotinamide adenine dinucleotide phosphate - reduced <-> AMP + HS-[IscS protein] + Nicotinamide adenine dinucleotide phosphate + Thiocarboxy-[ThiS protein] | cytosol | - | 910417.3.1643_21.peg | -
Thiazole synthase | 1-deoxy-D-xylulose 5-phosphate + Iminoglycine + Thiocarboxy-[ThiS protein] <-> 2-[(2R,5Z)-2-Carboxy-4-methylthiazol-5(2H)-ylidene]ethyl phosphate + 2 Water + proton + [ThiS protein] | cytosol | - | 910417.3.90.peg | -
thiazole phosphate synthesis | ATP + L-cysteine + 1-deoxy-D-xylulose 5-phosphate + L-tyrosine -> 4-Hydroxy-benzyl alcohol + 4-Methyl-5-(2-phosphoethyl)-thiazole + L-alanine + AMP + Carbon dioxide + Water + proton + Diphosphate | cytosol | - | unknown gene and SEEE6437_RS24445 and unknown gene and SEEE6437_RS24440 and unknown gene and SEEE6437_RS24450 | -
thiamine kinase | ATP + Thiamin -> ADP + proton + Thiamin monophosphate | cytosol | 2.7.1.89 | SEEE6437_RS30600 | -

Genes: SEEE6437_RS24430, 910417.3.86_16.peg, 910417.3.90.peg, SEEE6437_RS28475, SEEE6437_RS28480, 910417.3.949_18.peg, 910417.3.1643_21.peg, SEEE6437_RS24445, SEEE6437_RS24440, SEEE6437_RS24450, SEEE6437_RS30600, SEEE6437_RS31720, SEEE6437_RS24435, 910417.3.87_5.peg